2702.474 (emmamglass/bacterialvaginosis_interactions): Porphyrin and chlorophyll metabolism
Organism: Gardnerella vaginalis
9 reactions and 11 genes.
The model file names no subsystems; reactions are grouped by the subsystem or pathway that their identifiers have in BiGG, VMH, KEGG or MetaCyc, so a group may be only a fragment of its pathway.
The model names genes by KEGG entries, such as fpra:CG447_11805. These are probably homologs, not this organism's own genes.

1. S-Adenosyl-L-Methionine:Cobalt-Precorrin-5B (C1)-Methyltransferase, EC 2.1.1.195
   S-Adenosyl-L-methionine + Cobalt-precorrin 5B ⇌ S-Adenosyl-homocysteine + Cobalt-precorrin 6 + H+  (cytosol)
   Genes: fpra:CG447_11805 or pth:PTH_0951 or fpr:FP2_02770

2. Uroporphyrinogen Methyltransferase, EC 2.1.1.107
   UroporphyrinogenIII + 2 S-Adenosyl-L-methionine ⇌ Precorrin 2 + 2 S-Adenosyl-homocysteine + H+  (cytosol)
   Genes: flm:MY04_1860

3. Anaerobic Cobalt Chelatase, EC 4.99.1.3
   Co2+ + Sirohydrochlorin ⇌ Cobalt-precorrin 2 + 2 H+  (cytosol)
   Genes: kal:KALB_1452

4. alpha-ribazole 5-phosphate phosphatase, EC 3.1.3.73
   alpha-Ribazole 5'-phosphate + H2O → alpha-Ribazole + Phosphate  (cytosol)
   Genes: cjk:jk0669

5. adenosylcobyric acid synthase (glutamine-hydrolysing), EC 6.3.5.10
   Adenosyl cobyrinate diamide + 4 H2O + 4 ATP + 4 L-Glutamine ⇌ Adenosylcobyric acid + 4 ADP + 4 Phosphate + 4 L-Glutamate + 4 H+  (cytosol)
   Genes: dor:Desor_2793

6. Coproporphyrinogen-Iii:S-Adenosyl-L-Methionine Oxidoreductase(Decarboxylating), EC 1.3.98.3, 1.3.99.22
   CoproporphyrinogenIII + 2 S-Adenosyl-L-methionine ⇌ ProtoporphyrinogenIX + 2 5'-Deoxyadenosine + 2 CO2 + 2 L-Methionine  (cytosol)
   Genes: sth:STH483

7. Protoporphyrinogen Oxidase, EC 1.3.3.4
   3 O2 + ProtoporphyrinogenIX ⇌ 3 H2O2 + Protoporphyrin  (cytosol)

8. Magnesium-protoporphyrin IX chelatase, EC 6.6.1.1
   Mg + Protoporphyrin + H2O + ATP ⇌ Mg-protoporphyrin IX + ADP + Phosphate + 3 H+  (cytosol)
   Genes: ssan:NX02_18490 or mka:MK0192

9. (S)-4-Amino-5-oxopentanoate 4,5-aminomutase, EC 5.4.3.8
   L-Glutamate1-semialdehyde ⇌ 5-Aminolevulinate  (cytosol)
   Genes: ckp:ckrop_1905